One subsystem of blankName (saracardoso/Metabolic_Models), a genome-scale metabolic model of Homo sapiens: 32 reactions and 48 genes.

1. MAR00712, EC 1.1.1.42
   isocitrate + NADP+ => AKG + CO2 + NADPH  (peroxisome)
   Genes: IDH1 or IDH2
   Evidence: PMID 15173171, 10521434

2. MAR03992, EC 1.6.2.2
   2 ferricytochrome B5 + NADH => 2 ferrocytochrome B5 + H+ + NAD+  (cytosol)
   Genes: CYB5R4 or CYB5R3 or CYB5R1 or CYB5R2 or CYB5R5
   Evidence: PMID 2500149, 6841358, 7294831, 8143727 Closed in the default model.

3. MAR04228, EC 1.13.11.6
   3-hydroxyanthranilate + O2 => 2-amino-3-carboxymuconate semialdehyde + H+  (cytosol)
   Genes: HAAO
   Evidence: PMID 12007609

4. MAR04263, EC 3.6.1.22
   H2O + NAD+ => AMP + 2 H+ + nicotinamide D-ribonucleotide  (cytosol)
   Genes: NUDT12 Closed in the default model.

5. MAR04259, EC 3.5.1.42
   H2O + nicotinamide D-ribonucleotide => H+ + NH3 + nicotinate ribonucleotide  (cytosol)
   Evidence: PMID 7021549 Closed in the default model.

6. MAR04252, EC 3.1.3.5
   H2O + nicotinate ribonucleotide => nicotinate D-ribonucleoside + Pi  (cytosol)
   Genes: ACP3 or NT5C2 or NT5C1A or NT5C3A or NT5C or NT5E or NT5C3B or RBAK or NT5C1B or NT5M or NT5C1B-RDH14
   Evidence: PMID 11690631, 17405878, 6284244, 7999131

7. MAR04253
   ATP + nicotinate D-ribonucleoside => ADP + H+ + nicotinate ribonucleotide  (cytosol)
   Genes: NMRK2 or NMRK1

8. MAR04254, EC 2.4.2.11
   H+ + nicotinate + PRPP <=> nicotinate ribonucleotide + PPi  (cytosol)
   Genes: NAPRT
   Evidence: PMID 17604275

9. MAR04257, EC 2.7.7.1, 2.7.7.18
   ATP + H+ + nicotinate ribonucleotide <=> deamido-NAD + PPi  (cytosol)
   Genes: NMNAT2 or NMNAT3 or NMNAT1

10. MAR04255, EC 3.6.1.22, 3.6.1.9
   deamido-NAD + H2O => AMP + 2 H+ + nicotinate ribonucleotide  (cytosol)
   Genes: NUDT12 or ENPP3 or ENPP1
   Evidence: PMID 11579996, 11946484 Closed in the default model.

11. MAR04260, EC 6.3.5.1
   ATP + deamido-NAD + glutamine + H2O => AMP + glutamate + H+ + NAD+ + PPi  (cytosol)
   Genes: NADSYN1
   Evidence: PMID 11947665, 12547821, 2107886

12. MAR04261, EC 6.3.5.1
   ATP + deamido-NAD + NH3 => AMP + NAD+ + PPi  (cytosol)
   Genes: NADSYN1

13. MAR04662, EC 2.4.2.1
   nicotinate D-ribonucleoside + Pi => H+ + nicotinate + ribose-1-phosphate  (cytosol)
   Genes: PNP
   Evidence: PMID 2301, 37803

14. MAR08791, EC 2.4.2.1
   H+ + nicotinamide + ribose-1-phosphate <=> nicotinamide ribonucleoside + Pi  (cytosol)
   Genes: PNP

15. MAR04265, EC 2.7.1.22
   ATP + nicotinamide ribonucleoside => ADP + H+ + nicotinamide D-ribonucleotide  (cytosol)
   Genes: NMRK2 or NMRK1

16. MAR04262, EC 2.4.2.12
   nicotinamide D-ribonucleotide + PPi <=> H+ + nicotinamide + PRPP  (cytosol)
   Genes: NAMPT
   Evidence: PMID 12555668, 1443581, 14612543, 4344987, 6176238

17. MAR07676, EC 2.1.1.1
   nicotinamide + SAM => 1-methylnicotinamide + SAH  (cytosol)
   Genes: NNMT

18. MAR04251, EC 2.4.2.19
   2 H+ + PRPP + quinolinate => CO2 + nicotinate ribonucleotide + PPi  (cytosol)
   Genes: QPRT
   Evidence: PMID 17868694 Closed in the default model.

19. MAR04264, EC 3.1.3.5
   H2O + nicotinamide D-ribonucleotide => nicotinamide ribonucleoside + Pi  (cytosol)
   Genes: ACP3 or NT5C2 or NT5C1A or NT5C3A or NT5C or NT5E or NT5C3B or NT5C1B or NT5M or NT5C1B-RDH14 Closed in the default model.

20. Nicotinamide-Nucleotide Adenylyltransferase, EC 2.7.4.6
   ATP + H+ + nicotinamide D-ribonucleotide => NAD+ + PPi  (cytosol)
   Genes: NMNAT2 or NMNAT3

21. MAR04267, EC 2.7.7.1
   ATP + H+ + nicotinamide D-ribonucleotide => NAD+ + PPi  (mitochondria)
   Genes: NMNAT2 or NMNAT3 or NMNAT1 Closed in the default model.

22. MAR04269, EC 2.7.1.23
   ATP + NAD+ => ADP + H+ + NADP+  (cytosol)
   Genes: NADK or NADK2
   Evidence: PMID 11594753

23. MAR04270, EC 3.1.3.2
   H2O + NADP+ => NAD+ + Pi  (cytosol)
   Genes: ACP3 or ACP5 or ACP4 or ACP1 or PXYLP1 or ACP6 or ACP7 Closed in the default model.

24. MAR04276, EC 2.7.7.1
   ATP + H+ + nicotinate ribonucleotide => deamido-NAD + PPi  (nucleus)
   Genes: NMNAT1 Closed in the default model.

25. MAR04278, EC 6.3.5.1
   ATP + deamido-NAD + NH3 => AMP + NAD+ + PPi  (nucleus)
   Genes: NADSYN1

26. MAR07142, EC 3.2.2.5
   H2O + NAD+ => ADP-ribose + H+ + nicotinamide  (extracellular)
   Genes: CD38 or BST1 Closed in the default model.

27. MAR07143, EC 3.2.2.5
   H2O + NAD+ => ADP-ribose + H+ + nicotinamide  (cytosol)
   Genes: CD38 or BST1

28. MAR07623, EC 2.4.2.31
   [protein]-L-arginine + NAD+ => [protein]-omega-N-(ADP-D-ribosyl)-L-arginine + H+ + nicotinamide  (cytosol)
   Genes: SIRT6 or ART4 or ART1 or ART3 or ART5 Closed in the default model.

29. MAR07625, EC 2.4.2.31
   [protein]-L-arginine + H2O + NAD+ => [protein] + H+ + N(omega)-(ADP-D-ribosyl)-L-arginine + nicotinamide  (cytosol)
   Genes: SIRT6 or ART4 or ART1 or ART3 or ART5 Closed in the default model.

30. MAR07627, EC 3.2.2.5
   H2O + NADP+ => ADP-ribose-2-phosphate + H+ + nicotinamide  (cytosol)
   Genes: CD38 or BST1 Closed in the default model.

31. MAR08788, EC 3.2.2.5
   H2O + NADP+ => ADP-ribose-2-phosphate + H+ + nicotinamide  (extracellular)
   Genes: CD38 or BST1

32. MAR08790, EC 2.7.7.1
   ATP + H+ + nicotinamide D-ribonucleotide => NAD+ + PPi  (nucleus)
   Genes: NMNAT1 Closed in the default model.

Genes: IDH1, IDH2, CYB5R4, CYB5R3, CYB5R1, CYB5R2, CYB5R5, HAAO, QPRT, ACP3, NT5C2, NT5C1A, NT5C3A, NT5C, NT5E, NT5C3B, RBAK, NT5C1B, NT5M, NT5C1B-RDH14, NMRK2, NMRK1, NAPRT, NUDT12, ENPP3, ENPP1, NMNAT2, NMNAT3, NMNAT1, NADSYN1, NAMPT, NADK, NADK2, ACP5, ACP4, ACP1, PXYLP1, ACP6, ACP7, PNP, CD38, BST1, SIRT6, ART4, ART1, ART3, ART5, NNMT

Subsystem: Nicotinate and nicotinamide metabolism